One subsystem of MegaModel for ASV00074;seqs=453649;samples=728 from 1 members (ModelSEED/MicrobiomeNotebooks), a genome-scale metabolic model of Lachnospiraceae bacterium 5_1_63FAA: 51 reactions and 88 genes.
The model file names no subsystems; reactions are grouped by the subsystem or pathway that their identifiers have in BiGG, VMH, KEGG or MetaCyc, so a group may be only a fragment of its pathway.

reaction | equation | compartment | EC | gene rule | PMID
2-Inosose dehydratase | 2-Inosose => D-2,3-Diketo 4-deoxy-epi-inositol + H2O | cytosol | 4.2.1.44 | 658089.3.peg.2215 or 658089.3.peg.2223 | -
Arbutin 6-phosphate glucohydrolase | Arbutin 6-phosphate + H2O => Hydroquinone + D-Glucose 6-phosphate | cytosol | 3.2.1.86 | 658089.3.peg.1302 or 658089.3.peg.258 | -
N-Acetylneuraminate lyase | N-acetylneuraminate => N-acetyl-D-mannosamine + Pyruvate | cytosol | 4.1.3.3 | 658089.3.peg.1124 | -
alcohol dehydrogenase (glycerol) | D-Glyceraldehyde + H+ + NADH <=> Glycerol + NAD+ | cytosol | 1.1.1.1 | 658089.3.peg.1048 or (658089.3.peg.2659 and 658089.3.peg.2660) or 658089.3.peg.277 or 658089.3.peg.489 | -
Glycerol dehydrogenase | Glycerol + NAD+ => glycerone + H+ + NADH | cytosol | 1.1.1.6 | 658089.3.peg.135 or 658089.3.peg.1992 or 658089.3.peg.2633 | -
Dihydroxyacetone phosphotransferase | glycerone + Phosphoenolpyruvate => Dihydroxyacetone phosphate + Pyruvate | cytosol | 2.7.1.121 | 658089.3.peg.1108 and 658089.3.peg.1109 | -
Tagatose-bisphosphate aldolase | D-Tagatose 1,6-biphosphate <=> Dihydroxyacetone phosphate + Glyceraldehyde 3-phosphate | cytosol | 4.1.2.40 | 658089.3.peg.1308 | -
Glycerol Kinase | ATP + Glycerol => ADP + Glycerol 3-phosphate + H+ | cytosol | 2.7.1.30 | 658089.3.peg.1978 | -
glycerol-3-phosphate dehydrogenase (NADP) | Glycerol 3-phosphate + NADP+ => Dihydroxyacetone phosphate + H+ + NADPH | cytosol | 1.1.1.94 | 658089.3.peg.1719 or 658089.3.peg.1979 | -
alcohol dehydrogenase (butanol) | butanol + NAD+ <=> Butanal + H+ + NADH | cytosol | 1.1.1.- | 658089.3.peg.1107 or 658089.3.peg.276 or 658089.3.peg.726 | -
Aldehyde Dehydrogenase (Acetaldehyde, NAD) | Acetaldehyde + H2O + NAD+ => Acetate + 2 H+ + NADH | cytosol | 1.2.1.3, 1.2.1.5 | 658089.3.peg.1133 or 658089.3.peg.1460 | -
Amylomaltase (maltotriose) | Maltose + maltotriose => D-glucose + Maltotetraose | cytosol | 2.4.1.25 | 658089.3.peg.2533 | -
Amylomaltase (maltotetraose) | Maltose + Maltotetraose => maltopentaose + D-glucose | cytosol | 2.4.1.25 | 658089.3.peg.2533 | -
Amylomaltase (maltopentaose) | Maltose + maltopentaose => Maltohexaose + D-glucose | cytosol | 2.4.1.25 | 658089.3.peg.2533 | -
Amylomaltase (maltohexaose) | Maltose + Maltohexaose => maltoheptaose + D-glucose | cytosol | 2.4.1.25 | 658089.3.peg.2533 | -
N-acetylmannosamine 6-phosphate epimerase | N-acetyl-D-mannosamine 6-phosphate(2-) <=> N-acetyl-D-glucosamine 6-phosphate(2-) | cytosol | 5.1.3.9 | 658089.3.peg.1694 | -
N-Acetylglucosamine-6-Phosphate Deacetylase | N-acetyl-D-glucosamine 6-phosphate(2-) + H2O => D-Glucosamine 6-phosphate + Acetate | cytosol | 3.5.1.25 | 658089.3.peg.982 | -
Glucosamine-6-Phosphate Deaminase | D-Glucosamine 6-phosphate + H2O => D-Fructose 6-phosphate + Ammonium | cytosol | 3.5.99.6 | 658089.3.peg.1692 | -
mannitol-1-phosphate 5-dehydrogenase | D-Mannitol 1-phosphate + NAD+ <=> D-Fructose 6-phosphate + H+ + NADH | cytosol | 1.1.1.17 | 658089.3.peg.1049 or (658089.3.peg.1986 and 658089.3.peg.710) or (658089.3.peg.429 and 658089.3.peg.430) or 658089.3.peg.485 | -
Mannose-6-Phosphate Isomerase | D-Mannose 6-phosphate <=> D-Fructose 6-phosphate | cytosol | 5.3.1.8 | 658089.3.peg.882 | -
sorbitol-6-phosphate dehydrogenase | D-Sorbitol 6-phosphate + NAD+ <=> D-Fructose 6-phosphate + H+ + NADH | cytosol | 1.1.1.140 | 658089.3.peg.2954 or (658089.3.peg.427 and 658089.3.peg.93) | -
L-arabinose isomerase | L-arabinose <=> L-Ribulose | cytosol | 5.3.1.4 | 658089.3.peg.206 | -
L-ribulokinase (L-ribulose) | ATP + L-Ribulose => ADP + H+ + L-Ribulose 5-phosphate | cytosol | 2.7.1.16 | 658089.3.peg.205 | -
L-ribulose-phosphate 4-epimerase | L-Ribulose 5-phosphate <=> D-xylulose 5-phosphate(2-) | cytosol | 5.1.3.4 | 658089.3.peg.1110 or (658089.3.peg.1375 and 658089.3.peg.1656) or 658089.3.peg.204 or 658089.3.peg.253 | -
L-ascorbate 6-phosphate lactonase | L-ascorbate-6-phosphate + H2O => 3-keto-L-gulonate-6-phosphate + H+ | cytosol | 3.1.1.- | 658089.3.peg.1655 | -
6-phospho-beta-glucosidase | 6-Phospho-beta-D-glucosyl-(1,4)-D-glucose + H2O => D-Glucose 6-phosphate + D-glucose | cytosol | 3.2.1.86 | 658089.3.peg.1302 or 658089.3.peg.258 | -
2-Deoxy-5-Keto-D-gluconate kinase | ATP + 2-deoxy-5-keto-D-gluconic acid => 6-phosphonato-5-dehydro-2-deoxy-D-gluconate(3-) + ADP + H+ | cytosol | 2.7.1.92 | 658089.3.peg.2207 and 658089.3.peg.2209 | -
2-Deoxy-5-keto-D-gluconate 6-phosphate aldolase | 6-phosphonato-5-dehydro-2-deoxy-D-gluconate(3-) => Dihydroxyacetone phosphate + 3-oxopropanoate | cytosol | 4.1.2.29 | 658089.3.peg.2220 | -
Deoxyribokinase | 2-deoxy-D-ribose + ATP => 2-deoxy-D-ribose 5-phosphate(2-) + ADP + H+ | cytosol | 2.7.1.15 | 658089.3.peg.1006 or 658089.3.peg.1118 or 658089.3.peg.1624 | -
beta-fructofuranosidase | Sucrose 6-phosphate + H2O => D-Fructose + D-Glucose 6-phosphate | cytosol | 3.2.1.26 | (658089.3.peg.1153 and 658089.3.peg.2326) or (658089.3.peg.2004 and 658089.3.peg.2005 and 658089.3.peg.2008) | -
Hexokinase (D-Fructose:ATP) | ATP + D-Fructose => ADP + D-Fructose 6-phosphate + H+ | cytosol | 2.7.1.1, 2.7.1.4 | - | -
fructose-1-phosphate kinase | ATP + D-Fructose 1-phosphate => ADP + D-Fructose 1,6-bisphosphate + H+ | cytosol | 2.7.1.56 | 658089.3.peg.2579 | -
a-galactosidase (melibiose) | Melibiose + H2O => D-Galactose + D-glucose | cytosol | 3.2.1.22 | 658089.3.peg.1747 | -
3-hydroxyadipyl-CoA dehydrogenase (NADH) | (3S)-3-Hydroxyadipyl-CoA + NAD+ => 3-Oxoadipyl-CoA + H+ + NADH | cytosol | 1.1.1.35 | 658089.3.peg.80 | -
b-galactosidase | Lactose + H2O => D-Galactose + D-glucose | cytosol | 3.2.1.23 | 658089.3.peg.2812 and 658089.3.peg.2813 | -
lacaldehyde reductase (S-propane-1,2-diol forming) | (S)-lactaldehyde + H+ + NADH <=> (S)-propane-1,2-diol + NAD+ | cytosol | 1.1.1.77 | 658089.3.peg.540 | -
maltose O-acetyltransferase | Acetyl-CoA + Maltose <=> Acetyl-maltose + CoA | cytosol | 2.3.1.79 | 658089.3.peg.951 | -
2-Oxobutanoate formate lyase | 2-Oxobutanoate + CoA => Formate + Propanoyl-CoA | cytosol | 2.3.1.54 | 658089.3.peg.163 or (658089.3.peg.2646 and 658089.3.peg.2647) or 658089.3.peg.2684 or (658089.3.peg.3008 and 658089.3.peg.336) or 658089.3.peg.709 | -
Phosphate acetyltransferase | phosphate + Propanoyl-CoA => CoA + Propanoyl phosphate | cytosol | 2.3.1.8 | 658089.3.peg.1835 | -
Propionate kinase | Propanoyl phosphate + ADP <=> Propionate + ATP | cytosol | 2.7.2.1 | 658089.3.peg.1834 | -
Phosphofructokinase | D-Tagatose 6-phosphate + ATP => D-Tagatose 1,6-biphosphate + ADP + H+ | cytosol | 2.7.1.11 | 658089.3.peg.1363 or 658089.3.peg.2579 or 658089.3.peg.2935 or 658089.3.peg.890 | -
Phosphoglycolate Phosphatase | 2-phosphonatoglycolate(3-) + H2O => glycolate + phosphate | cytosol | 3.1.3.18 | 658089.3.peg.2151 | -
Glycolate oxidase | glycolate + Ubiquinone-8 => glyoxylate + Ubiquinol-8 | cytosol | 1.1.3.15 | 658089.3.peg.2505 | -
Glycolate oxidase | Menaquinone 8 + glycolate => Menaquinol 8 + glyoxylate | cytosol | 1.1.3.15 | 658089.3.peg.2505 | -
Glycolate oxidase | 2-Demethylmenaquinone 8 + glycolate => 2-Demethylmenaquinol 8 + glyoxylate | cytosol | 1.1.3.15 | 658089.3.peg.2505 | -
Phosphopentomutase | alpha-D-Ribose 1-phosphate <=> alpha-D-Ribose 5-phosphate | cytosol | 5.4.2.-, 5.4.2.2, 5.4.2.7 | 658089.3.peg.1777 | -
Ribokinase | D-ribose + ATP => ADP + H+ + alpha-D-Ribose 5-phosphate | cytosol | 2.7.1.15 | 658089.3.peg.1006 or 658089.3.peg.1118 or 658089.3.peg.1624 | -
L(+)-tartrate dehydratase | L-tartrate => H2O + Oxaloacetate | cytosol | 4.2.1.32 | 658089.3.peg.2611 and 658089.3.peg.2612 | -
trehalose-6-phosphate hydrolase | alpha,alpha-Trehalose 6-phosphate + H2O => D-Glucose 6-phosphate + D-glucose | cytosol | 3.2.1.93 | 658089.3.peg.1519 | -
UDPglucose 4-Epimerase | UDPglucose <=> UDP-D-galactose(2-) | cytosol | 5.1.3.2 | 658089.3.peg.1186 or 658089.3.peg.189 or 658089.3.peg.2061 | -
Xylulokinase | D-xylulose + ATP => ADP + H+ + D-xylulose 5-phosphate(2-) | cytosol | 2.7.1.17 | 658089.3.peg.1233 or 658089.3.peg.1662 or 658089.3.peg.464 | -

Genes: 658089.3.peg.2215, 658089.3.peg.2223, 658089.3.peg.1302, 658089.3.peg.258, 658089.3.peg.1124, 658089.3.peg.982, 658089.3.peg.1048, 658089.3.peg.2659, 658089.3.peg.2660, 658089.3.peg.277, 658089.3.peg.489, 658089.3.peg.1107, 658089.3.peg.276, 658089.3.peg.726, 658089.3.peg.1133, 658089.3.peg.1460, 658089.3.peg.2533, 658089.3.peg.1694, 658089.3.peg.206, 658089.3.peg.1655, 658089.3.peg.2207, 658089.3.peg.2209, 658089.3.peg.2220, 658089.3.peg.1108, 658089.3.peg.1109, 658089.3.peg.1006, 658089.3.peg.1118, 658089.3.peg.1624, 658089.3.peg.1153, 658089.3.peg.2326, 658089.3.peg.2004, 658089.3.peg.2005, 658089.3.peg.2008, 658089.3.peg.2579, 658089.3.peg.1719, 658089.3.peg.1979, 658089.3.peg.1692, 658089.3.peg.1747, 658089.3.peg.135, 658089.3.peg.1992, 658089.3.peg.2633, 658089.3.peg.2505, 658089.3.peg.1978, 658089.3.peg.80, 658089.3.peg.2812, 658089.3.peg.2813, 658089.3.peg.540, 658089.3.peg.1049, 658089.3.peg.1986, 658089.3.peg.710, 658089.3.peg.429, 658089.3.peg.430, 658089.3.peg.485, 658089.3.peg.951, 658089.3.peg.882, 658089.3.peg.163, 658089.3.peg.2646, 658089.3.peg.2647, 658089.3.peg.2684, 658089.3.peg.3008, 658089.3.peg.336, 658089.3.peg.709, 658089.3.peg.1363, 658089.3.peg.2935, 658089.3.peg.890, 658089.3.peg.2151, 658089.3.peg.1834, 658089.3.peg.1777, 658089.3.peg.1835, 658089.3.peg.205, 658089.3.peg.1110, 658089.3.peg.1375, 658089.3.peg.1656, 658089.3.peg.204, 658089.3.peg.253, 658089.3.peg.2954, 658089.3.peg.427, 658089.3.peg.93, 658089.3.peg.2611, 658089.3.peg.2612, 658089.3.peg.1308, 658089.3.peg.1519, 658089.3.peg.1186, 658089.3.peg.189, 658089.3.peg.2061, 658089.3.peg.1233, 658089.3.peg.1662, 658089.3.peg.464

Subsystem: Alternate Carbon Metabolism